Organism: Saccharomyces cerevisiae S288C
Source: YMDB

## Reactions of these enzymes among the pathway's metabolites
1. PA(12:0/15:0) + Hydrogen Ion + Cytidine triphosphate => Pyrophosphate + CDP-DG(12:0/15:0); enzyme: Phosphatidate cytidylyltransferase (CDS1), Phosphatidate cytidylyltransferase, mitochondrial (TAM41)
2. CDP-DG(12:0/15:0) + Glycerol 3-phosphate => PGP(16:0/16:0) + Hydrogen Ion + Cytidine monophosphate; enzyme: CDP-diacylglycerol--glycerol-3-phosphate 3-phosphatidyltransferase (PGS1)
3. PGP(16:0/16:0) + water => phosphate + PG(16:0/16:0); enzyme: Phosphatidylglycerophosphatase GEP4, mitochondrial (GEP4)
4. PG(16:0/16:0) + CDP-DG(18:0/23:1(11Z)) => Cytidine monophosphate + Hydrogen Ion + CL(12:0/15:0/18:0/23:1(11Z)); enzyme: Cardiolipin synthase (CRD1)
5. CL(12:0/15:0/18:0/23:1(11Z)) => 1-MLCL(0:0/12:0/15:0/18:0); enzyme: Cld1p (N1P9W4)
6. 2-MLCL(12:0/15:0/18:0/0:0) => CL(12:0/15:0/18:0/23:1(11Z)); enzyme: Taz1p (N1NWI7)

## Proteins
Probable 1-acyl-sn-glycerol-3-phosphate acyltransferase (SLC1, YDL052C, P33333); Glycerol-3-phosphate O-acyltransferase 1 (GPT1, YBL011W, P32784); Glycerol-3-phosphate O-acyltransferase 2 (GPT2, YKR067W, P36148); Lysophospholipid acyltransferase (ALE1, YOR175C, Q08548); CDP-diacylglycerol--glycerol-3-phosphate 3-phosphatidyltransferase (PGS1, YCL004W, P25578); Phosphatidate cytidylyltransferase (CDS1, YBR029C, P38221); Cardiolipin synthase (CRD1, YDL142C, Q07560); Lipase 5 (TGL5, YOR081C, Q12043); Lipase 4 (TGL4, YKR089C, P36165); Phosphatidylglycerophosphatase GEP4, mitochondrial (GEP4, YHR100C, P38812); Taz1p (N1NWI7); Cld1p (N1P9W4); Mitochondrial distribution and morphology protein 35 (MDM35, YKL053C-A, O60200); Mitochondrial distribution and morphology protein 10 (MDM10, YAL010C, P18409); Maintenance of mitochondrial morphology protein 1 (MMM1, YLL006W, P41800); Mitochondrial distribution and morphology protein 34 (MDM34, YGL219C, P53083); Phosphatidate cytidylyltransferase, mitochondrial (TAM41, YGR046W, P53230); Protein UPS1, mitochondrial (UPS1, YLR193C, Q05776); Lysophosphatidic acid:oleoyl-CoA acyltransferase 1 (LOA1, YPR139C, Q06508); Mitochondrial distribution and morphology protein 12 (MDM12, YOL009C, Q92328)

## Metabolites
Coenzyme A; Glycerol 3-phosphate; Pyrophosphate; LPA(16:0/0:0); Cytidine triphosphate; Palmityl-CoA; Dihydroxyacetone phosphate; Cytidine monophosphate; NADPH; NADP; hexadec-2-enoyl-CoA; palmitoyl-CoA; hydron; water; phosphate; PA(16:0/16:1(9Z)); CL(12:0/15:0/18:0/23:1(11Z)); 1-MLCL(0:0/12:0/15:0/18:0); 2-MLCL(12:0/15:0/18:0/0:0); CDP-DG(12:0/15:0); CDP-DG(18:0/23:1(11Z)); PA(12:0/15:0); PGP(16:0/16:0); PG(16:0/16:0); Glycerone phosphate

Pathway: Cardiolipin Biosynthesis CL(12:0/15:0/18:0/23:1(11Z)) (PW006887)